One subsystem of 1262883.0 (lanl/friendlyNets), a genome-scale metabolic model of Eubacterium sp. CAG:192: 6 reactions and 5 genes.
The model file names no subsystems; reactions are grouped by the subsystem or pathway that their identifiers have in BiGG, VMH, KEGG or MetaCyc, so a group may be only a fragment of its pathway.

1. Undecaprenyl-diphosphate phosphohydrolase, EC 3.6.1.27
   H2O + Bactoprenyl diphosphate => Phosphate + 2 H+ + Undecaprenylphosphate  (cytosol)
   Genes: CDB12811.1 or CDB12812.1

2. UDPMurAc(oyl-L-Ala-D-gamma-Glu-L-Lys-D-Ala-D-Ala):undecaprenyl-phosphate phospho-N-acetylmuramoyl-pentapeptide-transferase, EC 2.7.8.13
   Undecaprenylphosphate + UDPMurAc(oyl-L-Ala-D-gamma-Glu-L-Lys-D-Ala-D-Ala) <=> MurAc(oyl-L-Ala-D-gamma-Glu-L-Lys-D-Ala-D-Ala)-diphospho- undecaprenol + UMP  (cytosol)
   Genes: CDB13917.1

3. UDP-N-acetylmuramoyl-L-alanyl-gamma-D-glutamyl-meso-2,6-diaminopimeloyl-D-alanyl-D-alanine:undecaprenyl-phosphate phospho-N-acetylmuramoyl-pentapeptide-transferase, EC 2.7.8.13
   UDP-N-acetylmuramoyl-L-alanyl-D-glutamyl-6-carboxy-L-lysyl-D-alanyl- D-alanine + Undecaprenylphosphate <=> UMP + Undecaprenyl-diphospho-N-acetylmuramoyl-L-alanyl-D-glutamyl-meso-2-6-diaminopimeloyl-D-alanyl-D-alanine  (cytosol)
   Genes: CDB13917.1

4. UDP-N-acetyl-D-glucosamine:undecaprenyl-diphospho-N-acetylmuramoyl-L-alanyl-gamma-D-glutamyl-meso-2,6-diaminopimeloyl-D-alanyl-D-alanine 4-beta-N-acetylglucosaminlytransferase, EC 2.4.1.227
   UDP-N-acetylglucosamine + Undecaprenyl-diphospho-N-acetylmuramoyl-L-alanyl-D-glutamyl-meso-2-6-diaminopimeloyl-D-alanyl-D-alanine <=> Undecaprenyl-diphospho-N-acetylmuramoyl--N-acetylglucosamine-L-ala-D-glu-meso-2-6-diaminopimeloyl-D-ala-D-ala + UDP  (cytosol)
   Genes: CDB12719.1

5. UDP-N-acetyl-D-glucosamine:N-acetyl-alpha-D-muramyl(oyl-L-Ala-gamma-D-Glu-L-Lys-D-Ala-D-Ala)-diphosphoundecaprenol 4-beta-N-acetylglucosaminlytransferase, EC 2.4.1.227
   UDP-N-acetylglucosamine + MurAc(oyl-L-Ala-D-gamma-Glu-L-Lys-D-Ala-D-Ala)-diphospho- undecaprenol <=> UDP + Undecaprenyl-diphospho-N-acetylmuramoyl-(N-acetylglucosamine)-L-alanyl-gamma-D-glutamyl-L-lysyl-D-alanyl-D-alanine  (cytosol)
   Genes: CDB12719.1

6. Undecaprenyl-diphospho-N-acetylmuramoyl-(N-acetylglucosamine)-L-alanyl-gamma-D-glutamyl-L-lysyl-D-alanyl-D-alanine:ammonia ligase (ADP-forming), EC 6.3.5.-
   Undecaprenyl-diphospho-N-acetylmuramoyl-(N-acetylglucosamine)-L-alanyl-gamma-D-glutamyl-L-lysyl-D-alanyl-D-alanine + ATP + NH3 => Undecaprenyl-diphospho-N-acetylmuramoyl-(N-acetylglucosamine)-L-alanyl-D-isoglutaminyl-L-lysyl-D-alanyl-D-alanine + ADP + Phosphate + H+  (cytosol)
   Genes: CDB13364.1

Genes: CDB12719.1, CDB13917.1, CDB13364.1, CDB12811.1, CDB12812.1

Subsystem: Peptidoglycan biosynthesis